# Biosynthesis of cofactors - Streptococcus pneumoniae SPN034183 (serotype 3)
KEGG pathway spnu01240
Organism: Streptococcus pneumoniae SPN034183 (serotype 3) (Prokaryotes > Bacteria > Bacilli > Streptococcus)
The steps and any description are KEGG's general ones. This genome's genes are matched to them by orthology.
Class: Pathway map

Riboflavin biosynthesis, plants and bacteria, GTP => riboflavin/FMN/FAD (module M00125, complete in this genome):
(1) GTP => 2,5-Diamino-6-(5-phospho-D-ribosylamino)pyrimidin-4(3H)-one. GTP + 4 H2O <=> Formate + 2,5-Diamino-6-(5-phospho-D-ribosylamino)pyrimidin-4(3H)-one + 2 Orthophosphate (R00425, EC 3.5.4.25). Catalysed by 3,4-dihydroxy 2-butanone 4-phosphate synthase / GTP cyclohydrolase II: ribA (SPN034183_02120).
(2) 2,5-Diamino-6-(5-phospho-D-ribosylamino)pyrimidin-4(3H)-one => 5-Amino-6-(5'-phosphoribosylamino)uracil. 2,5-Diamino-6-(5-phospho-D-ribosylamino)pyrimidin-4(3H)-one + H2O <=> 5-Amino-6-(5'-phosphoribosylamino)uracil + Ammonia (R03459, EC 3.5.4.26). Catalysed by diaminohydroxyphosphoribosylaminopyrimidine deaminase / 5-amino-6-(5-phosphoribosylamino)uracil reductase: ribD (SPN034183_02140).
(3) 5-Amino-6-(5'-phosphoribosylamino)uracil => 5-Amino-6-(5'-phospho-D-ribitylamino)uracil. 5-Amino-6-(5'-phospho-D-ribitylamino)uracil + NADP+ <=> 5-Amino-6-(5'-phosphoribosylamino)uracil + NADPH + H+ (R03458, EC 1.1.1.193). Catalysed by diaminohydroxyphosphoribosylaminopyrimidine deaminase / 5-amino-6-(5-phosphoribosylamino)uracil reductase: ribD.
(4) 5-Amino-6-(5'-phospho-D-ribitylamino)uracil => 5-Amino-6-(1-D-ribitylamino)uracil. 5-Amino-6-(5'-phospho-D-ribitylamino)uracil + H2O <=> 5-Amino-6-(1-D-ribitylamino)uracil + Orthophosphate (R07280, EC 3.1.3.104). Catalysed by 5-amino-6-(5-phospho-D-ribitylamino)uracil phosphatase: SPN034183_03100.
(5) New starting compound: D-Ribulose 5-phosphate => L-3,4-Dihydroxybutan-2-one 4-phosphate. D-Ribulose 5-phosphate <=> L-3,4-Dihydroxybutan-2-one 4-phosphate + Formate (R07281, EC 4.1.99.12). Catalysed by 3,4-dihydroxy 2-butanone 4-phosphate synthase / GTP cyclohydrolase II: ribA.
(6) 5-Amino-6-(1-D-ribitylamino)uracil + L-3,4-Dihydroxybutan-2-one 4-phosphate => 6,7-Dimethyl-8-(D-ribityl)lumazine. 5-Amino-6-(1-D-ribitylamino)uracil + L-3,4-Dihydroxybutan-2-one 4-phosphate <=> 6,7-Dimethyl-8-(D-ribityl)lumazine + 2 H2O + Orthophosphate (R04457, EC 2.5.1.78). Catalysed by 6,7-dimethyl-8-ribityllumazine synthase: ribH (SPN034183_02110).
(7) 6,7-Dimethyl-8-(D-ribityl)lumazine => Riboflavin. 2 6,7-Dimethyl-8-(D-ribityl)lumazine <=> Riboflavin + 5-Amino-6-(1-D-ribitylamino)uracil (R00066, EC 2.5.1.9). Catalysed by riboflavin synthase: ribE (SPN034183_02130).
(8) Riboflavin => FMN. ATP + Riboflavin <=> ADP + FMN (R00549, EC 2.7.1.26). Catalysed by riboflavin kinase / FMN adenylyltransferase: ribC (SPN034183_10160).
(9) FMN => FAD. ATP + FMN <=> Diphosphate + FAD (R00161, EC 2.7.7.2). Catalysed by riboflavin kinase / FMN adenylyltransferase: ribC.

Pyrimidine ribonucleotide biosynthesis, UMP => UDP/UTP,CDP/CTP (module M00052, complete in this genome):
(1) UMP <=> UDP. ATP + UMP <=> ADP + UDP (R00158, EC 2.7.4.22). Catalysed by uridylate kinase: pyrH (SPN034183_08460).
(2) UDP <=> UTP. ATP + UDP <=> ADP + UTP (R00156, EC 2.7.4.6). Catalysed by nucleoside-diphosphate kinase: ndk (SPN034183_17230).
(3) UTP => CTP. ATP + UTP + Ammonia <=> ADP + Orthophosphate + CTP (R00571, EC 6.3.4.2). Catalysed by CTP synthase: pyrG (SPN034183_04630). Alternatively: ATP + UTP + L-Glutamine + H2O <=> ADP + Orthophosphate + CTP + L-Glutamate (R00573, EC 6.3.4.2). Catalysed by CTP synthase: pyrG.
(4) CTP <=> CDP. ATP + CDP <=> ADP + CTP (R00570, EC 2.7.4.6). Catalysed by nucleoside-diphosphate kinase: ndk.

Coenzyme A biosynthesis, pantothenate => CoA (module M00120, complete in this genome):
(1) Pantothenate => D-4'-Phosphopantothenate. ATP + Pantothenate <=> ADP + D-4'-Phosphopantothenate (R03018, EC 2.7.1.33). Catalysed by type I pantothenate kinase: coaA (SPN034183_07510).
(2) D-4'-Phosphopantothenate => (R)-4'-Phosphopantothenoyl-L-cysteine. CTP + D-4'-Phosphopantothenate + L-Cysteine <=> CMP + Diphosphate + (R)-4'-Phosphopantothenoyl-L-cysteine (R04231, EC 6.3.2.5). Catalysed by phosphopantothenate---cysteine ligase (CTP): dpfB (SPN034183_11000).
(3) (R)-4'-Phosphopantothenoyl-L-cysteine => Pantetheine 4'-phosphate. (R)-4'-Phosphopantothenoyl-L-cysteine <=> Pantetheine 4'-phosphate + CO2 (R03269, EC 4.1.1.36). Catalysed by phosphopantothenoylcysteine decarboxylase: coaC (SPN034183_11010).
(4) Pantetheine 4'-phosphate => Dephospho-CoA. ATP + Pantetheine 4'-phosphate <=> Diphosphate + Dephospho-CoA (R03035, EC 2.7.7.3). Catalysed by pantetheine-phosphate adenylyltransferase: coaD (SPN034183_17320).
(5) Dephospho-CoA => CoA. ATP + Dephospho-CoA <=> ADP + CoA (R00130, EC 2.7.1.24). Catalysed by dephospho-CoA kinase: coaE (SPN034183_08710).

Adenine ribonucleotide biosynthesis, IMP => ADP,ATP (module M00049, complete in this genome):
(1) IMP => N6-(1,2-Dicarboxyethyl)-AMP. GTP + IMP + L-Aspartate <=> GDP + Orthophosphate + N6-(1,2-Dicarboxyethyl)-AMP (R01135, EC 6.3.4.4). Catalysed by adenylosuccinate synthase: purA (SPN034183_00170).
(2) N6-(1,2-Dicarboxyethyl)-AMP => AMP. N6-(1,2-Dicarboxyethyl)-AMP <=> Fumarate + AMP (R01083, EC 4.3.2.2). Catalysed by adenylosuccinate lyase: purB (SPN034183_01000).
(3) AMP => ADP. ATP + AMP <=> 2 ADP (R00127, EC 2.7.4.3). Catalysed by adenylate kinase: adk (SPN034183_02590).
(4) ADP => ATP. ATP + NDP <=> ADP + Nucleoside triphosphate (R00331, EC 2.7.4.6). Catalysed by nucleoside-diphosphate kinase: ndk.

C1-unit interconversion, prokaryotes (module M00140, complete in this genome):
(1) Tetrahydrofolate => 5,10-Methylenetetrahydrofolate. 5,10-Methylenetetrahydrofolate + Glycine + H2O <=> Tetrahydrofolate + L-Serine (R00945, EC 2.1.2.1). Catalysed by glycine hydroxymethyltransferase: glyA (SPN034183_09220).
(2) 5,10-Methylenetetrahydrofolate <=> 5,10-Methenyltetrahydrofolate. 5,10-Methylenetetrahydrofolate + NADP+ <=> 5,10-Methenyltetrahydrofolate + NADPH (R01220, EC 1.5.1.5). Catalysed by methylenetetrahydrofolate dehydrogenase (NADP+) / methenyltetrahydrofolate cyclohydrolase: folD (SPN034183_07410).
(3) 5,10-Methenyltetrahydrofolate <=> 10-Formyltetrahydrofolate. 5,10-Methenyltetrahydrofolate + H2O <=> 10-Formyltetrahydrofolate + H+ (R01655, EC 3.5.4.9). Catalysed by methylenetetrahydrofolate dehydrogenase (NADP+) / methenyltetrahydrofolate cyclohydrolase: folD.
(4) 10-Formyltetrahydrofolate => Tetrahydrofolate. Tetrahydrofolate + Formate + ATP <=> ADP + Orthophosphate + 10-Formyltetrahydrofolate (R00943, EC 6.3.4.3). Catalysed by formate--tetrahydrofolate ligase: fhs1 (SPN034183_10990).

De novo pyrimidine biosynthesis, glutamine (+ PRPP) => UMP (module M00051, partly present):
(1) L-Glutamine => Carbamoyl phosphate. 2 ATP + L-Glutamine + HCO3- + H2O <=> 2 ADP + Orthophosphate + L-Glutamate + Carbamoyl phosphate (R00575, EC 6.3.5.5). Catalysed by carbamoyl-phosphate synthase large subunit: carB (SPN034183_11400); carbamoyl-phosphate synthase small subunit: carA (SPN034183_11410).
(2) Carbamoyl phosphate => N-Carbamoyl-L-aspartate. Carbamoyl phosphate + L-Aspartate <=> Orthophosphate + N-Carbamoyl-L-aspartate (R01397, EC 2.1.3.2). Catalysed by aspartate carbamoyltransferase catalytic subunit: pyrB (SPN034183_11420).
(3) N-Carbamoyl-L-aspartate => (S)-Dihydroorotate. (S)-Dihydroorotate + H2O <=> N-Carbamoyl-L-aspartate (R01993, EC 3.5.2.3). Catalysed by dihydroorotase: pyrC (SPN034183_10500).
(4) (S)-Dihydroorotate => Orotate. (S)-Dihydroorotate + Fumarate <=> Orotate + Succinate (R01867, EC 1.3.98.1). Catalysed by dihydroorotate dehydrogenase (fumarate): pyrD (SPN034183_06920). Alternatively: (S)-Dihydroorotate + NAD+ <=> Orotate + H+ + NADH (R01869, EC 1.3.1.14). Catalysed by dihydroorotate dehydrogenase electron transfer subunit: pyrK (SPN034183_08630); dihydroorotate dehydrogenase (NAD+) catalytic subunit: pyrD (SPN034183_08640).
(5) Orotate + 5-Phospho-alpha-D-ribose 1-diphosphate => Orotidine 5'-phosphate. Orotidine 5'-phosphate + Diphosphate <=> Orotate + 5-Phospho-alpha-D-ribose 1-diphosphate (R01870, EC 2.4.2.10). Catalysed by orotate phosphoribosyltransferase: pyrE (SPN034183_06360).
(6) Orotidine 5'-phosphate => UMP. Orotidine 5'-phosphate <=> UMP + CO2 (R00965, EC 4.1.1.23). Catalysed by orotidine-5'-phosphate decarboxylase: pyrF (SPN034183_06350).

Pimeloyl-ACP biosynthesis, BioC-BioH pathway, malonyl-ACP => pimeloyl-ACP (module M00572, partly present):
(1) Malonyl-[acyl-carrier protein] => Malonyl-[acp] methyl ester. Reaction R09543. No gene is listed for this step.
(2) Malonyl-[acp] methyl ester => 3-Ketoglutaryl-[acp] methyl ester. Malonyl-[acp] methyl ester + Malonyl-[acyl-carrier protein] <=> 3-Ketoglutaryl-[acp] methyl ester + CO2 + Acyl-carrier protein (R10115, EC 2.3.1.179). Catalysed by 3-oxoacyl-[acyl-carrier-protein] synthase II: fabF (SPN034183_04140).
(3) 3-Ketoglutaryl-[acp] methyl ester => 3-Hydroxyglutaryl-[acp] methyl ester. 3-Ketoglutaryl-[acp] methyl ester + NADPH + H+ <=> 3-Hydroxyglutaryl-[acp] methyl ester + NADP+ (R10116, EC 1.1.1.100). Catalysed by 3-oxoacyl-[acyl-carrier protein] reductase: fabG (SPN034183_04130), SPN034183_07190.
(4) 3-Hydroxyglutaryl-[acp] methyl ester => Enoylglutaryl-[acp] methyl ester. 3-Hydroxyglutaryl-[acp] methyl ester <=> Enoylglutaryl-[acp] methyl ester + H2O (R10117, EC 4.2.1.59). Catalysed by 3-hydroxyacyl-[acyl-carrier-protein] dehydratase: fabZ (SPN034183_04160).
(5) Enoylglutaryl-[acp] methyl ester => Glutaryl-[acp] methyl ester. Reaction R10118. No gene is listed for this step.
(6) Glutaryl-[acp] methyl ester => 3-Ketopimeloyl-[acp] methyl ester. Glutaryl-[acp] methyl ester + Malonyl-[acyl-carrier protein] <=> 3-Ketopimeloyl-[acp] methyl ester + CO2 + Acyl-carrier protein (R10119, EC 2.3.1.179). Catalysed by 3-oxoacyl-[acyl-carrier-protein] synthase II: fabF.
(7) 3-Ketopimeloyl-[acp] methyl ester => 3-Hydroxypimeloyl-[acp] methyl ester. 3-Ketopimeloyl-[acp] methyl ester + NADPH + H+ <=> 3-Hydroxypimeloyl-[acp] methyl ester + NADP+ (R10120, EC 1.1.1.100). Catalysed by 3-oxoacyl-[acyl-carrier protein] reductase: fabG, SPN034183_07190.
(8) 3-Hydroxypimeloyl-[acp] methyl ester => Enoylpimeloyl-[acp] methyl ester. 3-Hydroxypimeloyl-[acp] methyl ester <=> Enoylpimeloyl-[acp] methyl ester + H2O (R10121, EC 4.2.1.59). Catalysed by 3-hydroxyacyl-[acyl-carrier-protein] dehydratase: fabZ.
(9) Enoylpimeloyl-[acp] methyl ester => Pimeloyl-[acyl-carrier protein] methyl ester. Reaction R10122. No gene is listed for this step.
(10) Pimeloyl-[acyl-carrier protein] methyl ester => Pimeloyl-[acyl-carrier protein]. Reaction R09725. No gene is listed for this step.

NAD biosynthesis, aspartate => quinolinate => NAD (module M00115, partly present):
(1) L-Aspartate => Iminoaspartate. Reaction R00481 or R07410 or R07407. No gene is listed for this step.
(2) Iminoaspartate => Quinolinate. Reaction R04292. No gene is listed for this step.
(3) Quinolinate => Nicotinate D-ribonucleotide. Nicotinate D-ribonucleotide + Diphosphate + CO2 <=> Quinolinate + 5-Phospho-alpha-D-ribose 1-diphosphate (R03348, EC 2.4.2.19). Catalysed by nicotinate-nucleotide pyrophosphorylase (carboxylating): nadC (SPN034183_17780).
(4) Nicotinate D-ribonucleotide => Deamino-NAD+. ATP + Nicotinate D-ribonucleotide <=> Diphosphate + Deamino-NAD+ (R03005, EC 2.7.7.18). Catalysed by nicotinate-nucleotide adenylyltransferase: SPN034183_15350.
(5) Deamino-NAD+ => NAD+. ATP + Deamino-NAD+ + Ammonia <=> AMP + Diphosphate + NAD+ (R00189, EC 6.3.1.5). Catalysed by NAD+ synthase: nadE (SPN034183_12490).

Further reactions:
- L-Glutamate => L-Glutamyl-tRNA(Glu). tRNA(Glu) + L-Glutamate + ATP <=> L-Glutamyl-tRNA(Glu) + Diphosphate + AMP (R05578, EC 6.1.1.24). Catalysed by nondiscriminating glutamyl-tRNA synthetase: gltX (SPN034183_18290).
- Protoporphyrin => Heme. Protoporphyrin + Fe2+ <=> Heme + 2 H+ (R00310, EC 4.98.1.1). Catalysed by protoporphyrin/coproporphyrin ferrochelatase: hemH (SPN034183_09090).
- Adenylyl-[sulfur-carrier protein] => Thiocarboxy-[sulfur-carrier protein]. [Enzyme]-S-sulfanylcysteine + Adenylyl-[sulfur-carrier protein] + Reduced acceptor <=> AMP + Thiocarboxy-[sulfur-carrier protein] + [Enzyme]-cysteine + Acceptor (R07461, EC 2.8.1.4). Catalysed by tRNA uracil 4-sulfurtransferase: thiI (SPN034183_07900).
- 4-Amino-2-methyl-5-(phosphooxymethyl)pyrimidine => 4-Amino-5-hydroxymethyl-2-methylpyrimidine diphosphate. ATP + 4-Amino-2-methyl-5-(phosphooxymethyl)pyrimidine <=> ADP + 4-Amino-5-hydroxymethyl-2-methylpyrimidine diphosphate (R04509, EC 2.7.4.7). Catalysed by hydroxymethylpyrimidine/phosphomethylpyrimidine kinase: thiD (SPN034183_06590).
- 4-Amino-5-hydroxymethyl-2-methylpyrimidine diphosphate + 2-(2-Carboxy-4-methylthiazol-5-yl)ethyl phosphate => Thiamin monophosphate. 4-Amino-5-hydroxymethyl-2-methylpyrimidine diphosphate + 2-(2-Carboxy-4-methylthiazol-5-yl)ethyl phosphate <=> Thiamin monophosphate + Diphosphate + CO2 (R10712, EC 2.5.1.3). Catalysed by thiamine-phosphate pyrophosphorylase: thiE (SPN034183_06510), thiE (SPN034183_06580).
- Coproporphyrin III => Fe-coproporphyrin III. Fe-coproporphyrin III + 2 H+ <=> Coproporphyrin III + Fe2+ (R11329, EC 4.99.1.9). Catalysed by protoporphyrin/coproporphyrin ferrochelatase: hemH.
- D-Fructose 6-phosphate => D-Mannose 6-phosphate. D-Mannose 6-phosphate <=> D-Fructose 6-phosphate (R00772, EC 5.3.1.8). Catalysed by mannose-6-phosphate isomerase: pmi (SPN034183_06680).
- 7,8-Dihydroneopterin => 6-(Hydroxymethyl)-7,8-dihydropterin. 7,8-Dihydroneopterin <=> Glycolaldehyde + 6-(Hydroxymethyl)-7,8-dihydropterin (R03504, EC 4.1.2.25). Catalysed by dihydroneopterin aldolase / 2-amino-4-hydroxy-6-hydroxymethyldihydropteridine diphosphokinase: SPN034183_03160.
- 6-(Hydroxymethyl)-7,8-dihydropterin => Dihydropteroate. 6-(Hydroxymethyl)-7,8-dihydropterin + 4-Aminobenzoate <=> Dihydropteroate + H2O (R03066, EC 2.5.1.15). Catalysed by dihydropteroate synthase: folP (SPN034183_03130).
- 6-Hydroxymethyl-7,8-dihydropterin diphosphate => Dihydropteroate. 6-Hydroxymethyl-7,8-dihydropterin diphosphate + 4-Aminobenzoate <=> Diphosphate + Dihydropteroate (R03067, EC 2.5.1.15). Catalysed by dihydropteroate synthase: folP.
- Dihydropteroate => Dihydrofolate. ATP + Dihydropteroate + L-Glutamate <=> ADP + Orthophosphate + Dihydrofolate (R02237, EC 6.3.2.12, 6.3.2.17). Catalysed by dihydrofolate synthase / folylpolyglutamate synthase: SPN034183_02280, folC (SPN034183_03140).
- Dihydrofolate <=> Tetrahydrofolate. Tetrahydrofolate + NAD+ <=> Dihydrofolate + NADH + H+ (R00936, EC 1.5.1.3). Catalysed by dihydrofolate reductase: dyr (SPN034183_13790).
- Dihydrofolate <=> Tetrahydrofolate. Tetrahydrofolate + NADP+ <=> Dihydrofolate + NADPH + H+ (R00939, EC 1.5.1.3). Catalysed by dihydrofolate reductase: dyr.
- D-Glucose 1-phosphate => UDP-glucose. UTP + D-Glucose 1-phosphate <=> Diphosphate + UDP-glucose (R00289, EC 2.7.7.9). Catalysed by UTP--glucose-1-phosphate uridylyltransferase: cap3C (SPN034183_03670), hasC (SPN034183_18500).
- UDP-glucose => UDP-glucuronate. UDP-glucose + H2O + 2 NAD+ <=> UDP-glucuronate + 2 NADH + 2 H+ (R00286, EC 1.1.1.22). Catalysed by UDPglucose 6-dehydrogenase: ugd (SPN034183_03650).
- Thiamine => Thiamin diphosphate. ATP + Thiamine <=> AMP + Thiamin diphosphate (R00619, EC 2.7.6.2). Catalysed by thiamine pyrophosphokinase: thiN (SPN034183_17440).
- L-Valine <=> 3-Methyl-2-oxobutanoic acid. L-Valine + 2-Oxoglutarate <=> 3-Methyl-2-oxobutanoic acid + L-Glutamate (R01214, EC 2.6.1.42). Catalysed by branched-chain amino acid aminotransferase: SPN034183_07670, SPN034183_09560.
- D-Ribose 5-phosphate + D-Glyceraldehyde 3-phosphate + L-Glutamine => Pyridoxal phosphate. D-Ribose 5-phosphate + D-Glyceraldehyde 3-phosphate + L-Glutamine <=> Pyridoxal phosphate + L-Glutamate + 3 H2O + Orthophosphate (R10089, EC 4.3.3.6). Catalysed by pyridoxal 5'-phosphate synthase pdxS subunit: SPN034183_12900; pyridoxal 5'-phosphate synthase pdxT subunit: SPN034183_12890.
- Chorismate => 4-Amino-4-deoxychorismate. Chorismate + L-Glutamine <=> 4-Amino-4-deoxychorismate + L-Glutamate (R01716, EC 2.6.1.85). Catalysed by para-aminobenzoate synthetase / 4-amino-4-deoxychorismate lyase: pabB (SPN034183_06110).
- 4-Amino-4-deoxychorismate => 4-Aminobenzoate. 4-Amino-4-deoxychorismate <=> 4-Aminobenzoate + Pyruvate (R05553, EC 4.1.3.38). Catalysed by para-aminobenzoate synthetase / 4-amino-4-deoxychorismate lyase: pabB.
- GTP => 7,8-Dihydroneopterin 3'-triphosphate. GTP + H2O <=> 7,8-Dihydroneopterin 3'-triphosphate + Formate (R00424, EC 3.5.4.16). Catalysed by GTP cyclohydrolase IA: folE (SPN034183_03150).
- 4-Methyl-5-(2-phosphooxyethyl)thiazole + 4-Amino-5-hydroxymethyl-2-methylpyrimidine diphosphate => Thiamin monophosphate. 4-Amino-5-hydroxymethyl-2-methylpyrimidine diphosphate + 4-Methyl-5-(2-phosphooxyethyl)thiazole <=> Diphosphate + Thiamin monophosphate (R03223, EC 2.5.1.3). Catalysed by thiamine-phosphate pyrophosphorylase: thiE.
- NAD+ => NADP+. ATP + NAD+ <=> ADP + NADP+ (R00104, EC 2.7.1.23). Catalysed by NAD+ kinase: ppnK (SPN034183_10070).
- Dihydrofolate <=> Folate. Dihydrofolate + NAD+ <=> Folate + NADH + H+ (R02235, EC 1.5.1.3). Catalysed by dihydrofolate reductase: dyr.
- Folate => Tetrahydrofolate. Tetrahydrofolate + 2 NAD+ <=> Folate + 2 NADH + 2 H+ (R00937, EC 1.5.1.3). Catalysed by dihydrofolate reductase: dyr.
- Tetrahydrofolate <=> THF-L-glutamate. ATP + Tetrahydrofolate + L-Glutamate <=> ADP + Orthophosphate + THF-L-glutamate (R00942, EC 6.3.2.17). Catalysed by dihydrofolate synthase / folylpolyglutamate synthase: SPN034183_02280, folC.
- Folate => Tetrahydrofolate. Tetrahydrofolate + 2 NADP+ <=> Folate + 2 NADPH + 2 H+ (R00940, EC 1.5.1.3). Catalysed by dihydrofolate reductase: dyr.
- Dihydrofolate <=> Folate. Dihydrofolate + NADP+ <=> Folate + NADPH + H+ (R02236, EC 1.5.1.3). Catalysed by dihydrofolate reductase: dyr.
- Thiamine => 5-(2-Hydroxyethyl)-4-methylthiazole + 4-Amino-5-hydroxymethyl-2-methylpyrimidine. Thiamine + H2O <=> 4-Amino-5-hydroxymethyl-2-methylpyrimidine + 5-(2-Hydroxyethyl)-4-methylthiazole + H+ (R02133, EC 3.5.99.2). Catalysed by thiaminase (transcriptional activator TenA): SPN034183_06490, SPN034183_06550.
- 4-Amino-5-hydroxymethyl-2-methylpyrimidine => 4-Amino-2-methyl-5-(phosphooxymethyl)pyrimidine. ATP + 4-Amino-5-hydroxymethyl-2-methylpyrimidine <=> ADP + 4-Amino-2-methyl-5-(phosphooxymethyl)pyrimidine (R03471, EC 2.7.1.49). Catalysed by hydroxymethylpyrimidine/phosphomethylpyrimidine kinase: thiD.
- 5-(2-Hydroxyethyl)-4-methylthiazole => 4-Methyl-5-(2-phosphooxyethyl)thiazole. ATP + 5-(2-Hydroxyethyl)-4-methylthiazole <=> ADP + 4-Methyl-5-(2-phosphooxyethyl)thiazole (R04448, EC 2.7.1.50). Catalysed by hydroxyethylthiazole kinase: thiM (SPN034183_06500), SPN034183_06570.
- Enzyme N6-(dihydrolipoyl)lysine <=> Enzyme N6-(lipoyl)lysine. Enzyme N6-(dihydrolipoyl)lysine + NAD+ <=> Enzyme N6-(lipoyl)lysine + NADH + H+ (R07618, EC 1.8.1.4). Catalysed by dihydrolipoyl dehydrogenase: acoL (SPN034183_10450).
- Pyridoxal <=> Pyridoxal phosphate. ATP + Pyridoxal <=> ADP + Pyridoxal phosphate (R00174, EC 2.7.1.35). Catalysed by pyridoxine kinase: thiD (SPN034183_14000).
- L-Methionine => S-Adenosyl-L-methionine. Orthophosphate + Diphosphate + S-Adenosyl-L-methionine <=> ATP + L-Methionine + H2O (R00177, EC 2.5.1.6). Catalysed by S-adenosylmethionine synthetase: metK (SPN034183_06910).
- Nicotinate => Nicotinate D-ribonucleotide. Nicotinate D-ribonucleotide + Diphosphate + ADP + Orthophosphate <=> Nicotinate + 5-Phospho-alpha-D-ribose 1-diphosphate + ATP + H2O + H+ (R01724, EC 6.3.4.21). Catalysed by nicotinate phosphoribosyltransferase: SPN034183_12500.
- Pyridoxine <=> Pyridoxine phosphate. ATP + Pyridoxine <=> ADP + Pyridoxine phosphate (R01909, EC 2.7.1.35). Catalysed by pyridoxine kinase: thiD.
- L-Cysteine => [Enzyme]-S-sulfanylcysteine. [Enzyme]-cysteine + L-Cysteine <=> [Enzyme]-S-sulfanylcysteine + L-Alanine (R07460, EC 2.8.1.7). Catalysed by cysteine desulfurase: SPN034183_07890, SPN034183_10030.
- 7,8-Dihydrobiopterin => Tetrahydrobiopterin. Tetrahydrobiopterin + NADP+ <=> 7,8-Dihydrobiopterin + NADPH + H+ (R11765, EC 1.5.1.3). Catalysed by dihydrofolate reductase: dyr.
- THF-polyglutamate <=> THF-polyglutamate. ATP + THF-polyglutamate(n) + L-Glutamate <=> ADP + Orthophosphate + THF-polyglutamate(n+1) (R04241, EC 6.3.2.17). Catalysed by dihydrofolate synthase / folylpolyglutamate synthase: SPN034183_02280, folC.

Modules complete in this genome:
- Riboflavin biosynthesis, plants and bacteria, GTP => riboflavin/FMN/FAD (M00125)
- Adenine ribonucleotide biosynthesis, IMP => ADP,ATP (M00049)
- Pyrimidine ribonucleotide biosynthesis, UMP => UDP/UTP,CDP/CTP (M00052)
- C1-unit interconversion, prokaryotes (M00140)
- Coenzyme A biosynthesis, pantothenate => CoA (M00120)
- Pyridoxal phosphate biosynthesis, R5P + glyceraldehyde-3P + glutamine => pyridoxal-P (M00916)
